Pyrimidine metabolism in Bifidobacterium longum
Subsystem of Bifidobacterium_longum (ChildrenGutMicrobialGEMs), a genome-scale metabolic model of Bifidobacterium longum. It holds 34 reactions.

reaction | equation | compartment | EC | gene rule | PMID
rxn02762: 2',3'-Cyclic CMP 3'-nucleotidohydrolase | H2O + 2',3'-Cyclic CMP => 3'-CMP | cyrosol | 3.1.4.16 | - | -
rxn00714: P1,P4-Bis(5'-nucleosyl)-tetraphosphate nucleotidohydrolase | H2O + UppppU => UMP + UTP | cyrosol | 3.6.1.17 | - | -
rxn00410: UTP:ammonia ligase(ADP-forming) | ATP + NH3 + UTP <=> 2 H+ + ADP + Phosphate + CTP | cyrosol | 6.3.4.2 | - | -
rxn05235: Ribonucleotide reductase: CTP | trdrd + CTP => H2O + trdox + dCTP | cyrosol | 1.17.4.2 | - | -
rxn01672: dCTP aminohydrolase | H+ + H2O + dCTP => NH3 + dUTP | cyrosol | 3.5.4.13 | - | -
rxn01519: dUTP nucleotidohydrolase | H2O + dUTP => PPi + dUMP | cyrosol | 3.6.1.19 | - | -
rxn01520: 5,10-Methylenetetrahydrofolate:dUMP C-methyltransferase | 5-10-Methylenetetrahydrofolate + dUMP => Dihydrofolate + dTMP | cyrosol | 2.1.1.45 | - | -
rxn01513: ATP:dTMP phosphotransferase | ATP + dTMP <=> ADP + dTDP | cyrosol | 2.7.4.12 | - | -
rxn01145: Thymidylate 5'-phosphohydrolase | H2O + dTMP => H+ + Phosphate + Thymidine | cyrosol | 3.1.3.35 | - | -
rxn01521: 5'-nucleotidase (dUMP) | H2O + dUMP => H+ + Phosphate + Deoxyuridine | cyrosol | 3.1.3.5 | - | -
rxn05289: TRDR | H+ + trdox + NADPH <=> trdrd + NADP | cyrosol | 1.6.4.5 | - | -
rxn05236: Ribonucleotide reductase: UTP | trdrd + UTP => H2O + trdox + dUTP | cyrosol | 1.17.4.2 | - | -
rxn06076: 2'-Deoxycytidine diphosphate:oxidized-thioredoxin 2'-oxidoreductase | trdrd + CDP => H2O + trdox + dCDP | cyrosol | 1.17.4.1 | - | -
rxn01219: ATP:CMP phosphotransferase | ATP + dCMP <=> ADP + dCDP | cyrosol | 2.7.4.14 | - | -
rxn01673: ATP:nucleoside-diphosphate phosphatransferase | ATP + dCDP => ADP + dCTP | cyrosol | 2.7.4.6 | unknown gene | -
rxn06075: 2'-Deoxyuridine 5'-diphosphate:oxidized-thioredoxin | trdrd + UDP => H2O + trdox + dUDP | cyrosol | 1.17.4.1 | - | -
rxn01517: ATP:dTMP phosphotransferase | ADP + dUDP => ATP + dUMP | cyrosol | 2.7.4.4 | unknown gene | -
rxn00407: CTP aminohydrolase | H+ + H2O + CTP => NH3 + UTP | cyrosol | 3.5.4.13 | - | -
rxn00412: UTP:ammonia ligase(ADP-forming) | ATP + H2O + L-Glutamine + UTP => 2 H+ + ADP + Phosphate + L-Glutamate + CTP | cyrosol | 6.3.4.2 | - | -
rxn00708: Uridine 5'-monophosphate phosphohydrolase | H2O + UMP => H+ + Phosphate + Uridine | cyrosol | 3.1.3.5 | - | -
rxn00711: UMP:pyrophosphate phosphoribosyltransferase | PRPP + Uracil => PPi + UMP | cyrosol | 2.4.2.9 | - | -
rxn00776: Uracil hydro-lyase (adding D-ribose 5-phosphate) | ribose-5-phosphate + Uracil => H2O + Pseudouridine 5'-phosphate | cyrosol | 4.2.1.70 | - | -
rxn01360: (S)-Dihydroorotate:oxygen oxidoreductase | O2 + S-Dihydroorotate => H2O2 + Orotate | cyrosol | 1.3.3.1 | - | -
rxn01362: Orotidine-5'-phosphate:pyrophosphate phosphoribosyltransferase | PRPP + Orotate => PPi + Orotidylic acid | cyrosol | 2.4.2.10 | - | -
rxn00710: Orotidine-5'-phosphate carboxy-lyase | H+ + Orotidylic acid => CO2 + UMP | cyrosol | 4.1.1.23 | - | -
rxn00363: Cytidine-5'-monophosphate phosphohydrolase | H2O + CMP => H+ + Phosphate + Cytidine | cyrosol | 3.1.3.5 | - | -
rxn00707: ITP:cytidine 5'-phosphotransferase | Cytidine + ITP <=> CMP + IDP | cyrosol | 2.7.1.48 | - | -
rxn00364: ATP:CMP phosphotransferase | ATP + CMP <=> ADP + CDP | cyrosol | 2.7.4.14 | - | -
rxn00409: ATP:nucleoside-diphosphate phosphatransferase | ATP + CDP => ADP + CTP | cyrosol | 2.7.4.6 | unknown gene | -
rxn02522: 2',3'-Cyclic UMP 3'-nucleotidohydrolase | H2O + 2',3'-Cyclic UMP => 3'-UMP | cyrosol | 3.1.4.16 | - | -
rxn01218: 2'-Deoxycytidine 5'-monophosphate phosphohydrolase | H2O + dCMP => H+ + Phosphate + Deoxycytidine | cyrosol | 3.1.3.- | - | -
rxn01465: (S)-Dihydroorotate amidohydrolase | H2O + S-Dihydroorotate <=> H+ + N-Carbamoyl-L-aspartate | cyrosol | 3.5.2.3 | - | -
rxn00414: Carbon-dioxide:L-glutamine amido-ligase (ADP-forming, | 2 ATP + H2O + L-Glutamine + H2CO3 => H+ + 2 ADP + Phosphate + L-Glutamate + Carbamoylphosphate | cyrosol | 6.3.5.5 | - | -
rxn01018: Carbamoyl-phosphate:L-aspartate carbamoyltransferase | L-Aspartate + Carbamoylphosphate => 2 H+ + Phosphate + N-Carbamoyl-L-aspartate | cyrosol | 2.1.3.2 | - | -